filtered-Reactions.tbl (DriesClose/Validation-PaRMMoSaHN): dTDP-L-rhamnose biosynthesis
Organism: an organism or community that the file does not name
5 reactions and 3 genes.

- Glucose-1-phosphate + TTP ⇌ PPi + dTDPglucose in the cytosol. dTTP:alpha-D-glucose-1-phosphate thymidylyltransferase (EC 2.7.7.24), encoded by KDHFCO_01090.
- dTDPglucose → H2O + dTDP-4-oxo-6-deoxy-D-glucose in the cytosol. dTDPglucose 4,6-hydro-lyase (EC 4.2.1.46), encoded by KDHFCO_01105.
- dTDP-4-oxo-6-deoxy-D-glucose ⇌ dTDP-4-oxo-L-rhamnose in the cytosol. dTDP-4-dehydro-6-deoxy-D-glucose 3,5-epimerase (EC 5.1.3.13), no gene assigned.
- NADP + dTDP-rhamnose ⇌ H+ + NADPH + dTDP-4-oxo-L-rhamnose in the cytosol. dTDP-6-deoxy-L-mannose:NADP+ 4-oxidoreductase (EC 1.1.1.133), encoded by KDHFCO_01110.
- NADP + GDP-L-rhamnose ⇌ H+ + NADPH + GDP-4-oxo-L-rhamnose in the cytosol. dTDP-6-deoxy-L-mannose:NADP+ 4-oxidoreductase (EC 1.1.1.133), encoded by KDHFCO_01110.

Genes: KDHFCO_01090, KDHFCO_01105, KDHFCO_01110